Cardiolipin Biosynthesis CL(i-13:0/i-22:0/i-13:0/i-22:0) (SMP0060321, PW061271)

Organism: Homo sapiens
Category: Disease

Summary
Cardiolipin (CL) is an important component of the inner mitochondrial membrane where it constitutes about 20% of the total lipid composition. It is essential for the optimal function of numerous enzymes that are involved in mitochondrial energy metabolism. (Wikipedia) Cardiolipin biosynthesis occurs mainly in the mitochondria, but there also exists an alternative synthesis route for CDP-diacylglycerol that takes place in the endoplasmic reticulum. This second route may supplement this pathway. All membrane-localized enzymes are coloured dark green in the image. First, dihydroxyacetone phosphate (or glycerone phosphate) from glycolysis is used by the cytosolic enzyme glycerol-3-phosphate dehydrogenase [NAD(+)] to synthesize sn-glycerol 3-phosphate. Second, the mitochondrial outer membrane enzyme glycerol-3-phosphate acyltransferase esterifies an acyl-group to the sn-1 position of sn-glycerol 3-phosphate to form 1-acyl-sn-glycerol 3-phosphate (lysophosphatidic acid or LPA). Third, the enzyme 1-acyl-sn-glycerol-3-phosphate acyltransferase converts LPA into phosphatidic acid (PA or 1,2-diacyl-sn-glycerol 3-phosphate) by esterifying an acyl-group to the sn-2 position of the glycerol backbone. PA is then transferred to the inner mitochondrial membrane to continue cardiolipin synthesis. Fourth, magnesium-dependent phosphatidate cytidylyltransferase catalyzes the conversion of PA into CDP-diacylglycerol. Fifth, CDP-diacylglycerol--glycerol-3-phosphate 3-phosphatidyltransferase synthesizes phosphatidylglycerophosphate (PGP). Sixth, phosphatidylglycerophosphatase and protein-tyrosine phosphatase dephosphorylates PGP to form phosphatidylglycerol (PG). Last, cardiolipin synthase catalyzes the synthesis of cardiolipin by transferring a phosphatidyl group from a second CDP-diacylglycerol to PG. It requires a divalent metal cation cofactor. Newly synthesized cardiolipins undergo remodeling, a process carried out by the enzyme tafazzin. A mutated tafazzin gene disrupts this post-synthetic remodeling and causes Barth syndrome (BTHS), an X-linked human disease (PMID: 16973164). BTHS patients seem to lack acyl specificity and consequently, many potential cardiolipin species can exist (PMID: 16226238).

Proteins
Phosphatidate cytidylyltransferase 2 (CDS2, O95674); Cardiolipin synthase (CRLS1, Q9UJA2); CDP-diacylglycerol--glycerol-3-phosphate 3-phosphatidyltransferase, mitochondrial (PGS1, Q32NB8); Glycerol-3-phosphate acyltransferase 1, mitochondrial (GPAM, Q9HCL2); Glycerol-3-phosphate dehydrogenase [NAD(+)], cytoplasmic (GPD1, P21695); Phosphatidylglycerophosphatase and protein-tyrosine phosphatase 1 (PTPMT1, Q8WUK0); 1-acyl-sn-glycerol-3-phosphate acyltransferase epsilon (AGPAT5, Q9NUQ2)

Metabolites
CDP-DG(i-13:0/i-22:0); CL(i-13:0/i-22:0/i-13:0/i-22:0); Coenzyme A; Cytidine monophosphate; Cytidine triphosphate; Dihydroxyacetone phosphate; Glycerol 3-phosphate; Hydrogen Ion; Isodocosanoyl-CoA; Isotridecanoyl-CoA; LPA(i-13:0/0:0); NAD; NADH; PA(i-13:0/i-22:0); PG(i-13:0/i-22:0); PGP(i-13:0/i-22:0); Phosphate; Pyrophosphate; Water

Reactions and transport
1. NADH + Dihydroxyacetone phosphate + Hydrogen Ion => NAD + Glycerol 3-phosphate; catalysed by Glycerol-3-phosphate dehydrogenase [NAD(+)], cytoplasmic (GPD1)
2. Isotridecanoyl-CoA + Glycerol 3-phosphate => Coenzyme A + LPA(i-13:0/0:0); catalysed by Glycerol-3-phosphate acyltransferase 1, mitochondrial (GPAM)
3. LPA(i-13:0/0:0) + Isodocosanoyl-CoA => Coenzyme A + PA(i-13:0/i-22:0); catalysed by 1-acyl-sn-glycerol-3-phosphate acyltransferase epsilon (AGPAT5)
4. Cytidine triphosphate + PA(i-13:0/i-22:0) => CDP-DG(i-13:0/i-22:0) + Pyrophosphate; catalysed by Phosphatidate cytidylyltransferase 2 (CDS2); EC 2.7.7.41
5. CDP-DG(i-13:0/i-22:0) + Glycerol 3-phosphate => Cytidine monophosphate + PGP(i-13:0/i-22:0); catalysed by CDP-diacylglycerol--glycerol-3-phosphate 3-phosphatidyltransferase, mitochondrial (PGS1); EC 2.7.8.5
6. Water + PGP(i-13:0/i-22:0) => PG(i-13:0/i-22:0) + Phosphate; catalysed by Phosphatidylglycerophosphatase and protein-tyrosine phosphatase 1 (PTPMT1)
7. CDP-DG(i-13:0/i-22:0) + PG(i-13:0/i-22:0) => Cytidine monophosphate + CL(i-13:0/i-22:0/i-13:0/i-22:0); catalysed by Cardiolipin synthase (CRLS1)

Linked pathways
Glycolysis via Dihydroxyacetone phosphate

References
PMID 16678169, PMID 21173190, PMID 22409430, PMID 18238778, PMID 16460752, PMID 24549054, PMID 7772607, PMID 14702039, PMID 17974005